# D-Amino acid metabolism - Brucella abortus bv. 9 C68
KEGG pathway babu00470
Organism: Brucella abortus bv. 9 C68 (Prokaryotes > Bacteria > Alphaproteobacteria > Brucella)
Projected from a reference pathway through KEGG orthologs, so not all of it need apply to this organism.
Class: Metabolism > Metabolism of other amino acids

Hydroxyproline degradation, trans-4-hydroxy-L-proline => 2-oxoglutarate (module M00948, partly present):
Step 1: Hydroxyproline <=> cis-4-Hydroxy-D-proline (R03296, EC 5.1.1.8). Catalysed by 4-hydroxyproline epimerase: prpA (DK53_1726).
Step 2: cis-4-Hydroxy-D-proline => 1-Pyrroline-4-hydroxy-2-carboxylate. Reaction R11428. No gene is listed for this step.
Step 3: 1-Pyrroline-4-hydroxy-2-carboxylate => 2,5-Dioxopentanoate. 1-Pyrroline-4-hydroxy-2-carboxylate + H2O <=> 2,5-Dioxopentanoate + Ammonia (R02280, EC 3.5.4.22). Catalysed by 1-pyrroline-4-hydroxy-2-carboxylate deaminase: dapA (DK53_2908).
Step 4: 2,5-Dioxopentanoate => 2-Oxoglutarate. Reaction R00264. No gene is listed for this step.

Further reactions:
  D-Ornithine <=> 5-Amino-2-oxopentanoic acid. D-Ornithine + 2-Oxo acid <=> 5-Amino-2-oxopentanoic acid + D-Amino acid (R02459, EC 2.6.1.21). Catalysed by D-alanine transaminase: DK53_2304.
  D-Arginine <=> 5-Guanidino-2-oxopentanoate. D-Arginine + 2-Oxo acid <=> 5-Guanidino-2-oxopentanoate + D-Amino acid (R02924, EC 2.6.1.21). Catalysed by D-alanine transaminase: DK53_2304.
  L-Alanine <=> D-Alanine (R00401, EC 5.1.1.1). Catalysed by alanine racemase: alr (DK53_2315).
  D-Alanine <=> Pyruvate. D-Alanine + 2-Oxoglutarate <=> Pyruvate + D-Glutamate (R01148, EC 2.6.1.21). Catalysed by D-alanine transaminase: DK53_2304.
  D-Alanine => D-Alanyl-D-alanine. ATP + 2 D-Alanine <=> ADP + Orthophosphate + D-Alanyl-D-alanine (R01150, EC 6.3.2.4). Catalysed by D-alanine-D-alanine ligase: ddlA (DK53_1251), DK53_1395.
  D-Alanine <=> Pyruvate. D-Amino acid + Pyruvate <=> 2-Oxo acid + D-Alanine (R01344, EC 2.6.1.21). Catalysed by D-alanine transaminase: DK53_2304.
  D-Glutamine => D-Glutamate. D-Glutamine + H2O <=> D-Glutamate + Ammonia (R01579, EC 3.5.1.2). Catalysed by glutaminase: glsA (DK53_2818); phosphoribosylformylglycinamidine synthase subunit PurQ / glutaminase: purQ (DK53_838).
  D-Glutamate => UDP-N-acetylmuramoyl-L-alanyl-D-glutamate. ATP + UDP-N-acetylmuramoyl-L-alanine + D-Glutamate <=> ADP + Orthophosphate + UDP-N-acetylmuramoyl-L-alanyl-D-glutamate (R02783, EC 6.3.2.9). Catalysed by UDP-N-acetylmuramoylalanine--D-glutamate ligase: murD (DK53_1400).
  N-Acetyl-D-glutamate <=> N-Acetyl-L-glutamate (R13097, EC 5.1.1.25). Catalysed by L-Ala-D/L-Glu epimerase / N-acetyl-D-glutamate racemase: DK53_1006.
  L-Glutamate <=> D-Glutamate (R00260, EC 5.1.1.3). Catalysed by glutamate racemase: murI (DK53_1179).
  D-Phenylalanine => Phenylpyruvate. D-Phenylalanine + H2O + Quinone <=> Phenylpyruvate + Ammonia + Hydroquinone (R01374, EC 1.4.5.1). Catalysed by D-amino-acid dehydrogenase: DK53_2314.
  D-Phenylalanine <=> Phenylpyruvate. D-Phenylalanine + 2-Oxoglutarate <=> Phenylpyruvate + D-Glutamate (R01582, EC 2.6.1.21). Catalysed by D-alanine transaminase: DK53_2304.
  LL-2,6-Diaminoheptanedioate <=> meso-2,6-Diaminoheptanedioate (R02735, EC 5.1.1.7). Catalysed by diaminopimelate epimerase: dapF (DK53_1857).
  meso-2,6-Diaminoheptanedioate => L-Lysine. meso-2,6-Diaminoheptanedioate <=> L-Lysine + CO2 (R00451, EC 4.1.1.20). Catalysed by diaminopimelate decarboxylase: lysA (DK53_1904).
  D-Lysine => 6-Amino-2-oxohexanoate. D-Lysine + 2-Oxo acid <=> 6-Amino-2-oxohexanoate + D-Amino acid (R02851, EC 2.6.1.21). Catalysed by D-alanine transaminase: DK53_2304.
